# Biosynthesis of cofactors - Denitratisoma oestradiolicum (part 2 of 2)
KEGG pathway doe01240
Organism: Denitratisoma oestradiolicum (Prokaryotes > Bacteria > Betaproteobacteria > Denitratisoma)
The steps and any description are KEGG's general ones. This genome's genes are matched to them by orthology.

[Biotin biosynthesis, pimeloyl-ACP/CoA => biotin (module M00123, complete in this genome)]
(3) 8-Amino-7-oxononanoate => 7,8-Diaminononanoate. S-Adenosyl-L-methionine + 8-Amino-7-oxononanoate <=> S-Adenosyl-4-methylthio-2-oxobutanoate + 7,8-Diaminononanoate (R03231, EC 2.6.1.62). Catalysed by adenosylmethionine---8-amino-7-oxononanoate aminotransferase: bioA (DENOEST_2254).
(4) 7,8-Diaminononanoate => Dethiobiotin. ATP + 7,8-Diaminononanoate + CO2 <=> ADP + Orthophosphate + Dethiobiotin (R03182, EC 6.3.3.3). Catalysed by dethiobiotin synthetase: bioD (DENOEST_2245).
(5) Dethiobiotin => Biotin. Dethiobiotin + Sulfur donor + 2 S-Adenosyl-L-methionine + 2 e- + 2 H+ <=> Biotin + 2 L-Methionine + 2 5'-Deoxyadenosine (R01078, EC 2.8.1.6). Catalysed by biotin synthase: bioB (DENOEST_0447).

[Molybdenum cofactor biosynthesis, GTP => molybdenum cofactor (module M00880, complete in this genome)]
(1) GTP => (8S)-3',8-Cyclo-7,8-dihydroguanosine 5'-triphosphate. GTP + S-Adenosyl-L-methionine + Reduced acceptor <=> (8S)-3',8-Cyclo-7,8-dihydroguanosine 5'-triphosphate + 5'-Deoxyadenosine + L-Methionine + Acceptor (R09394, EC 4.1.99.22). Catalysed by GTP 3',8-cyclase: moaA (DENOEST_1078), moaA (DENOEST_1996).
(2) (8S)-3',8-Cyclo-7,8-dihydroguanosine 5'-triphosphate => Precursor Z. (8S)-3',8-Cyclo-7,8-dihydroguanosine 5'-triphosphate + H2O <=> Precursor Z + Diphosphate (R11372, EC 4.6.1.17). Catalysed by cyclic pyranopterin monophosphate synthase: moaC (DENOEST_1432).
(3) Precursor Z => Molybdopterin. Precursor Z + 2 Thiocarboxy-[sulfur-carrier protein] <=> Molybdopterin + 2 Sulfur-carrier protein (R09395, EC 2.8.1.12). Catalysed by molybdopterin synthase catalytic subunit: moaE (DENOEST_0986).
(4) Molybdopterin => Adenylated molybdopterin. ATP + Molybdopterin <=> Diphosphate + Adenylated molybdopterin (R09726, EC 2.7.7.75). Catalysed by molybdopterin adenylyltransferase: mogA (DENOEST_3570).
(5) Adenylated molybdopterin => Molybdoenzyme molybdenum cofactor. Adenylated molybdopterin + Molybdate <=> Molybdoenzyme molybdenum cofactor + AMP + H2O (R09735, EC 2.10.1.1). Catalysed by molybdopterin molybdotransferase: moeA (DENOEST_0455).

[Adenine ribonucleotide biosynthesis, IMP => ADP,ATP (module M00049, complete in this genome)]
(1) IMP => N6-(1,2-Dicarboxyethyl)-AMP. GTP + IMP + L-Aspartate <=> GDP + Orthophosphate + N6-(1,2-Dicarboxyethyl)-AMP (R01135, EC 6.3.4.4). Catalysed by adenylosuccinate synthase: purA (DENOEST_2778).
(2) N6-(1,2-Dicarboxyethyl)-AMP => AMP. N6-(1,2-Dicarboxyethyl)-AMP <=> Fumarate + AMP (R01083, EC 4.3.2.2). Catalysed by adenylosuccinate lyase: purB (DENOEST_2886).
(3) AMP => ADP. ATP + AMP <=> 2 ADP (R00127, EC 2.7.4.3). Catalysed by adenylate kinase: adk (DENOEST_3239).
(4) ADP => ATP. ATP + NDP <=> ADP + Nucleoside triphosphate (R00331, EC 2.7.4.6). Catalysed by nucleoside-diphosphate kinase: ndk.

[Lipoic acid biosynthesis, plants and bacteria, octanoyl-ACP => dihydrolipoyl-E2/H (module M00881, complete in this genome)]
(1) Octanoyl-[acp] => [Lipoyl-carrier protein E2]-N6-octanoyl-L-lysine. Octanoyl-[acp] + Lipoyl-carrier protein E2 <=> [Lipoyl-carrier protein E2]-N6-octanoyl-L-lysine + Acyl-carrier protein (R12427, EC 2.3.1.181). Catalysed by lipoyl(octanoyl) transferase: lipB (DENOEST_3307).
(2) [Lipoyl-carrier protein E2]-N6-octanoyl-L-lysine => Enzyme N6-(dihydrolipoyl)lysine. [Lipoyl-carrier protein E2]-N6-octanoyl-L-lysine + [Fe-S] cluster scaffold protein carrying a [4Fe-4S]2+ cluster + 2 S-Adenosyl-L-methionine + 2 Reduced [2Fe-2S] ferredoxin + 8 H+ <=> Enzyme N6-(dihydrolipoyl)lysine + [Fe-S] cluster scaffold protein + 2 Hydrogen sulfide + 4 Fe2+ + 2 L-Methionine + 2 5'-Deoxyadenosine + 2 Oxidized [2Fe-2S] ferredoxin (R12423, EC 2.8.1.8). Catalysed by lipoyl synthase: lipA (DENOEST_1203), lipA (DENOEST_3308).
(3) From the substrate of step 1: Octanoyl-[acp] => [Glycine cleavage system H]-N6-octanoyl-L-lysine. Octanoyl-[acp] + Glycine cleavage system H <=> [Glycine cleavage system H]-N6-octanoyl-L-lysine + Acyl-carrier protein (R12428, EC 2.3.1.181). Catalysed by lipoyl(octanoyl) transferase: lipB.
(4) [Glycine cleavage system H]-N6-octanoyl-L-lysine => Dihydrolipoylprotein. [Glycine cleavage system H]-N6-octanoyl-L-lysine + [Fe-S] cluster scaffold protein carrying a [4Fe-4S]2+ cluster + 2 S-Adenosyl-L-methionine + 2 Reduced [2Fe-2S] ferredoxin + 8 H+ <=> Dihydrolipoylprotein + [Fe-S] cluster scaffold protein + 2 Hydrogen sulfide + 4 Fe2+ + 2 L-Methionine + 2 5'-Deoxyadenosine + 2 Oxidized [2Fe-2S] ferredoxin (R12424, EC 2.8.1.8). Catalysed by lipoyl synthase: lipA.

[Riboflavin biosynthesis, plants and bacteria, GTP => riboflavin/FMN/FAD (module M00125, partly present)]
(1) GTP => 2,5-Diamino-6-(5-phospho-D-ribosylamino)pyrimidin-4(3H)-one. GTP + 4 H2O <=> Formate + 2,5-Diamino-6-(5-phospho-D-ribosylamino)pyrimidin-4(3H)-one + 2 Orthophosphate (R00425, EC 3.5.4.25). Catalysed by 3,4-dihydroxy 2-butanone 4-phosphate synthase / GTP cyclohydrolase II: ribB (DENOEST_3799).
(2) 2,5-Diamino-6-(5-phospho-D-ribosylamino)pyrimidin-4(3H)-one => 5-Amino-6-(5'-phosphoribosylamino)uracil. 2,5-Diamino-6-(5-phospho-D-ribosylamino)pyrimidin-4(3H)-one + H2O <=> 5-Amino-6-(5'-phosphoribosylamino)uracil + Ammonia (R03459, EC 3.5.4.26). Catalysed by diaminohydroxyphosphoribosylaminopyrimidine deaminase / 5-amino-6-(5-phosphoribosylamino)uracil reductase: ribD (DENOEST_3562).
(3) 5-Amino-6-(5'-phosphoribosylamino)uracil => 5-Amino-6-(5'-phospho-D-ribitylamino)uracil. 5-Amino-6-(5'-phospho-D-ribitylamino)uracil + NADP+ <=> 5-Amino-6-(5'-phosphoribosylamino)uracil + NADPH + H+ (R03458, EC 1.1.1.193). Catalysed by diaminohydroxyphosphoribosylaminopyrimidine deaminase / 5-amino-6-(5-phosphoribosylamino)uracil reductase: ribD.
(4) 5-Amino-6-(5'-phospho-D-ribitylamino)uracil => 5-Amino-6-(1-D-ribitylamino)uracil. Reaction R07280. No gene is listed for this step.
(5) New starting compound: D-Ribulose 5-phosphate => L-3,4-Dihydroxybutan-2-one 4-phosphate. D-Ribulose 5-phosphate <=> L-3,4-Dihydroxybutan-2-one 4-phosphate + Formate (R07281, EC 4.1.99.12). Catalysed by 3,4-dihydroxy 2-butanone 4-phosphate synthase / GTP cyclohydrolase II: ribB.
(6) 5-Amino-6-(1-D-ribitylamino)uracil + L-3,4-Dihydroxybutan-2-one 4-phosphate => 6,7-Dimethyl-8-(D-ribityl)lumazine. 5-Amino-6-(1-D-ribitylamino)uracil + L-3,4-Dihydroxybutan-2-one 4-phosphate <=> 6,7-Dimethyl-8-(D-ribityl)lumazine + 2 H2O + Orthophosphate (R04457, EC 2.5.1.78). Catalysed by 6,7-dimethyl-8-ribityllumazine synthase: ribE (DENOEST_3798).
(7) 6,7-Dimethyl-8-(D-ribityl)lumazine => Riboflavin. 2 6,7-Dimethyl-8-(D-ribityl)lumazine <=> Riboflavin + 5-Amino-6-(1-D-ribitylamino)uracil (R00066, EC 2.5.1.9). Catalysed by riboflavin synthase: ribE (DENOEST_0118).
(8) Riboflavin => FMN. ATP + Riboflavin <=> ADP + FMN (R00549, EC 2.7.1.26). Catalysed by riboflavin kinase / FMN adenylyltransferase: ribF (DENOEST_0869).
(9) FMN => FAD. ATP + FMN <=> Diphosphate + FAD (R00161, EC 2.7.7.2). Catalysed by riboflavin kinase / FMN adenylyltransferase: ribF.

[De novo pyrimidine biosynthesis, glutamine (+ PRPP) => UMP (module M00051, partly present)]
(1) L-Glutamine => Carbamoyl phosphate. 2 ATP + L-Glutamine + HCO3- + H2O <=> 2 ADP + Orthophosphate + L-Glutamate + Carbamoyl phosphate (R00575, EC 6.3.5.5). Catalysed by carbamoyl-phosphate synthase large subunit: carB (DENOEST_2336); carbamoyl-phosphate synthase small subunit: carA (DENOEST_2337).
(2) Carbamoyl phosphate => N-Carbamoyl-L-aspartate. Carbamoyl phosphate + L-Aspartate <=> Orthophosphate + N-Carbamoyl-L-aspartate (R01397, EC 2.1.3.2). Catalysed by aspartate carbamoyltransferase catalytic subunit: pyrB (DENOEST_0245).
(3) N-Carbamoyl-L-aspartate => (S)-Dihydroorotate. (S)-Dihydroorotate + H2O <=> N-Carbamoyl-L-aspartate (R01993, EC 3.5.2.3). Catalysed by dihydroorotase: pyrC (DENOEST_0246), pyrC (DENOEST_3098).
(4) (S)-Dihydroorotate => Orotate. (S)-Dihydroorotate + Quinone <=> Orotate + Hydroquinone (R01868, EC 1.3.5.2). Catalysed by dihydroorotate dehydrogenase: pyrD (DENOEST_1663).
(5) Orotate + 5-Phospho-alpha-D-ribose 1-diphosphate => Orotidine 5'-phosphate. Orotidine 5'-phosphate + Diphosphate <=> Orotate + 5-Phospho-alpha-D-ribose 1-diphosphate (R01870, EC 2.4.2.10). Catalysed by orotate phosphoribosyltransferase: pyrE (DENOEST_0578).
(6) Orotidine 5'-phosphate => UMP. Orotidine 5'-phosphate <=> UMP + CO2 (R00965, EC 4.1.1.23). Catalysed by orotidine-5'-phosphate decarboxylase: pyrF (DENOEST_0678).

[Thiamine biosynthesis, prokaryotes, AIR (+ DXP/tyrosine) => TMP/TPP (module M00127, partly present)]
(1) Sulfur-carrier protein => Adenylyl-[sulfur-carrier protein]. Reaction R07459. No gene is listed for this step.
(2) Adenylyl-[sulfur-carrier protein] => Thiocarboxy-[sulfur-carrier protein]. Reaction R07461. No gene is listed for this step.
(3) New starting compound: L-Tyrosine => Iminoglycine. Reaction R10246. No gene is listed for this step.
(4) 1-Deoxy-D-xylulose 5-phosphate + Iminoglycine + Thiocarboxy-[sulfur-carrier protein] => 2-[(2R,5Z)-2-Carboxy-4-methylthiazol-5(2H)-ylidene]ethyl phosphate. 1-Deoxy-D-xylulose 5-phosphate + Iminoglycine + Thiocarboxy-[sulfur-carrier protein] <=> 2-[(2R,5Z)-2-Carboxy-4-methylthiazol-5(2H)-ylidene]ethyl phosphate + Sulfur-carrier protein + 2 H2O (R10247, EC 2.8.1.10). Catalysed by thiazole synthase: thiG (DENOEST_3437).
(5) 2-[(2R,5Z)-2-Carboxy-4-methylthiazol-5(2H)-ylidene]ethyl phosphate => 2-(2-Carboxy-4-methylthiazol-5-yl)ethyl phosphate. Reaction R09977. No gene is listed for this step.
(6) New starting compound: Aminoimidazole ribotide => 4-Amino-2-methyl-5-(phosphooxymethyl)pyrimidine. Aminoimidazole ribotide + S-Adenosyl-L-methionine <=> 4-Amino-2-methyl-5-(phosphooxymethyl)pyrimidine + 5'-Deoxyadenosine + L-Methionine + Formate + CO (R03472, EC 4.1.99.17). Catalysed by phosphomethylpyrimidine synthase: thiC (DENOEST_0612).
(7) 4-Amino-2-methyl-5-(phosphooxymethyl)pyrimidine => 4-Amino-5-hydroxymethyl-2-methylpyrimidine diphosphate. ATP + 4-Amino-2-methyl-5-(phosphooxymethyl)pyrimidine <=> ADP + 4-Amino-5-hydroxymethyl-2-methylpyrimidine diphosphate (R04509, EC 2.7.4.7). Catalysed by hydroxymethylpyrimidine/phosphomethylpyrimidine kinase: DENOEST_0506.
(8) 4-Amino-5-hydroxymethyl-2-methylpyrimidine diphosphate + 2-(2-Carboxy-4-methylthiazol-5-yl)ethyl phosphate => Thiamin monophosphate. 4-Amino-5-hydroxymethyl-2-methylpyrimidine diphosphate + 2-(2-Carboxy-4-methylthiazol-5-yl)ethyl phosphate <=> Thiamin monophosphate + Diphosphate + CO2 (R10712, EC 2.5.1.3). Catalysed by thiamine-phosphate pyrophosphorylase: thiE (DENOEST_0507).
(9) Thiamin monophosphate => Thiamin diphosphate. ATP + Thiamin monophosphate <=> ADP + Thiamin diphosphate (R00617, EC 2.7.4.16). Catalysed by thiamine-monophosphate kinase: thiL (DENOEST_3796).

[F420 biosynthesis, archaea (module M00378, partly present)]
(1) 5-Amino-6-(1-D-ribitylamino)uracil => 5-Amino-5-(4-hydroxybenzyl)-6-(D-ribitylimino)-5,6-dihydrouracil. Reaction R12161. No gene is listed for this step.
(2) 5-Amino-5-(4-hydroxybenzyl)-6-(D-ribitylimino)-5,6-dihydrouracil => 7,8-Didemethyl-8-hydroxy-5-deazariboflavin. Reaction R12162. No gene is listed for this step.
(3) New starting compound: (2S)-2-Phospholactate => (2S)-Lactyl-2-diphospho-5'-guanosine. (2S)-2-Phospholactate + GTP <=> (2S)-Lactyl-2-diphospho-5'-guanosine + Diphosphate (R09397, EC 2.7.7.68). Catalysed by 2-phospho-L-lactate/phosphoenolpyruvate guanylyltransferase: DENOEST_1244, cofC (DENOEST_3710).
(4) (2S)-Lactyl-2-diphospho-5'-guanosine + 7,8-Didemethyl-8-hydroxy-5-deazariboflavin => Coenzyme F420-0. 7,8-Didemethyl-8-hydroxy-5-deazariboflavin + (2S)-Lactyl-2-diphospho-5'-guanosine <=> Coenzyme F420-0 + GMP (R09398, EC 2.7.8.28). Catalysed by LPPG:FO 2-phospho-L-lactate transferase: cofD (DENOEST_3711).
(5) Coenzyme F420-0 => Coenzyme F420-1. Coenzyme F420-0 + GTP + L-Glutamate <=> Coenzyme F420-1 + GDP + Orthophosphate (R09399, EC 6.3.2.31). Catalysed by coenzyme F420-0:L-glutamate ligase / coenzyme F420-1:gamma-L-glutamate ligase: cofE (DENOEST_3712).
(6) Coenzyme F420-1 => Coenzyme F420. Coenzyme F420-1 + GTP + L-Glutamate <=> Coenzyme F420 + GDP + Orthophosphate (R09400, EC 6.3.2.34). Catalysed by coenzyme F420-0:L-glutamate ligase / coenzyme F420-1:gamma-L-glutamate ligase: cofE.

[Pyridoxal phosphate biosynthesis, erythrose-4P => pyridoxal-P (module M00124, partly present)]
(1) D-Erythrose 4-phosphate <=> 4-Phospho-D-erythronate. Reaction R01825. No gene is listed for this step.
(2) 4-Phospho-D-erythronate <=> 2-Oxo-3-hydroxy-4-phosphobutanoate. Reaction R04210. No gene is listed for this step.
(3) 2-Oxo-3-hydroxy-4-phosphobutanoate <=> O-Phospho-4-hydroxy-L-threonine. O-Phospho-4-hydroxy-L-threonine + 2-Oxoglutarate <=> 2-Oxo-3-hydroxy-4-phosphobutanoate + L-Glutamate (R05085, EC 2.6.1.52). Catalysed by phosphoserine aminotransferase: serC (DENOEST_2807).
(4) O-Phospho-4-hydroxy-L-threonine => 2-Amino-3-oxo-4-phosphonooxybutyrate. O-Phospho-4-hydroxy-L-threonine + NAD+ <=> 2-Amino-3-oxo-4-phosphonooxybutyrate + NADH + H+ (R05681, EC 1.1.1.262). Catalysed by 4-hydroxythreonine-4-phosphate dehydrogenase: pdxA (DENOEST_2842).
(5) 2-Amino-3-oxo-4-phosphonooxybutyrate => 3-Amino-2-oxopropyl phosphate. 2-Amino-3-oxo-4-phosphonooxybutyrate <=> 3-Amino-2-oxopropyl phosphate + CO2 (R07406, EC 1.1.1.262). Catalysed by 4-hydroxythreonine-4-phosphate dehydrogenase: pdxA.
(6) 3-Amino-2-oxopropyl phosphate => Pyridoxine phosphate. 3-Amino-2-oxopropyl phosphate + 1-Deoxy-D-xylulose 5-phosphate <=> Pyridoxine phosphate + Orthophosphate + 2 H2O (R05838, EC 2.6.99.2). Catalysed by pyridoxine 5-phosphate synthase: pdxJ (DENOEST_2190).
(7) Pyridoxine phosphate => Pyridoxal phosphate. Reaction R00278. No gene is listed for this step.

[C1-unit interconversion, prokaryotes (module M00140, partly present)]
(1) Tetrahydrofolate => 5,10-Methylenetetrahydrofolate. 5,10-Methylenetetrahydrofolate + Glycine + H2O <=> Tetrahydrofolate + L-Serine (R00945, EC 2.1.2.1). Catalysed by glycine hydroxymethyltransferase: glyA (DENOEST_1171), glyA (DENOEST_3564).
(2) 5,10-Methylenetetrahydrofolate <=> 5,10-Methenyltetrahydrofolate. 5,10-Methylenetetrahydrofolate + NADP+ <=> 5,10-Methenyltetrahydrofolate + NADPH (R01220, EC 1.5.1.5). Catalysed by methylenetetrahydrofolate dehydrogenase (NADP+) / methenyltetrahydrofolate cyclohydrolase: folD (DENOEST_1111).
(3) 5,10-Methenyltetrahydrofolate <=> 10-Formyltetrahydrofolate. 5,10-Methenyltetrahydrofolate + H2O <=> 10-Formyltetrahydrofolate + H+ (R01655, EC 3.5.4.9). Catalysed by methylenetetrahydrofolate dehydrogenase (NADP+) / methenyltetrahydrofolate cyclohydrolase: folD.
(4) 10-Formyltetrahydrofolate => Tetrahydrofolate. Reaction R00943. No gene is listed for this step.

[Further reactions]
Sirohydrochlorin => Cobalt-sirohydrochlorin. Sirohydrochlorin + Cobalt ion <=> Cobalt-sirohydrochlorin + 2 H+ (R05807, EC 4.99.1.3). Catalysed by sirohydrochlorin cobaltochelatase: DENOEST_0853.
Cobyrinate => Cob(II)yrinate a,c diamide. Cobyrinate + 2 L-Glutamine + 2 ATP + 2 H2O <=> Cob(II)yrinate a,c diamide + 2 L-Glutamate + 2 ADP + 2 Orthophosphate (R05815, EC 6.3.5.11). Catalysed by cobyrinic acid a,c-diamide synthase: cobB (DENOEST_1191), cobB (DENOEST_2512).
Hydrogenobyrinate => Hydrogenobyrinate a,c diamide. Hydrogenobyrinate + 2 L-Glutamine + 2 ATP + 2 H2O <=> Hydrogenobyrinate a,c diamide + 2 Orthophosphate + 2 L-Glutamate + 2 ADP (R05224, EC 6.3.5.9). Catalysed by cobyrinic acid a,c-diamide synthase: cobB.
1,4-Dihydroxy-2-naphthoate + all-trans-Polyprenyl diphosphate => Demethylmenaquinol. all-trans-Polyprenyl diphosphate + 1,4-Dihydroxy-2-naphthoate <=> Demethylmenaquinol + Diphosphate + CO2 (R10757, EC 2.5.1.74). Catalysed by 1,4-dihydroxy-2-naphthoate polyprenyltransferase: DENOEST_3419.
Demethylmenaquinol => Menaquinol. Demethylmenaquinol + S-Adenosyl-L-methionine <=> Menaquinol + S-Adenosyl-L-homocysteine (R09736, EC 2.1.1.163). Catalysed by demethylmenaquinone methyltransferase / 2-methoxy-6-polyprenyl-1,4-benzoquinol methylase: ubiE.
Coproporphyrin III => Fe-coproporphyrin III. Fe-coproporphyrin III + 2 H+ <=> Coproporphyrin III + Fe2+ (R11329, EC 4.99.1.9). Catalysed by protoporphyrin/coproporphyrin ferrochelatase: hemH.
D-Glucose 1-phosphate => UDP-glucose. UTP + D-Glucose 1-phosphate <=> Diphosphate + UDP-glucose (R00289, EC 2.7.7.9). Catalysed by UTP--glucose-1-phosphate uridylyltransferase: gtaB (DENOEST_1009).
UDP-glucose => UDP-glucuronate. UDP-glucose + H2O + 2 NAD+ <=> UDP-glucuronate + 2 NADH + 2 H+ (R00286, EC 1.1.1.22). Catalysed by UDPglucose 6-dehydrogenase: udg (DENOEST_3043).
8-Amino-7-(carboxyamino)nonanoate => Dethiobiotin. 8-Amino-7-(carboxyamino)nonanoate + ATP <=> Dethiobiotin + ADP + Orthophosphate (R12934, EC 6.3.3.3). Catalysed by dethiobiotin synthetase: bioD.
Siroheme => 12,18-Didecarboxysiroheme. Siroheme <=> 12,18-Didecarboxysiroheme + 2 CO2 (R12000, EC 4.1.1.111). Catalysed by siroheme decarboxylase: nirH (DENOEST_2948), nirG (DENOEST_2949), nirD (DENOEST_2950).
L-Glutamate => gamma-L-Glutamyl-L-cysteine. ATP + L-Glutamate + L-Cysteine <=> ADP + Orthophosphate + gamma-L-Glutamyl-L-cysteine (R00894, EC 6.3.2.2). Catalysed by glutamate---cysteine ligase: gshA (DENOEST_0117).
Chorismate => 4-Amino-4-deoxychorismate. Chorismate + L-Glutamine <=> 4-Amino-4-deoxychorismate + L-Glutamate (R01716, EC 2.6.1.85). Catalysed by para-aminobenzoate synthetase / 4-amino-4-deoxychorismate lyase: DENOEST_0665.
4-Amino-4-deoxychorismate => 4-Aminobenzoate. 4-Amino-4-deoxychorismate <=> 4-Aminobenzoate + Pyruvate (R05553, EC 4.1.3.38). Catalysed by para-aminobenzoate synthetase / 4-amino-4-deoxychorismate lyase: DENOEST_0665.
Heme => Heme O. Heme + H2O + trans,trans-Farnesyl diphosphate <=> Heme O + Diphosphate (R07411, EC 2.5.1.141). Catalysed by heme o synthase: ctaB (DENOEST_2986).
Heme O => Heme A. Heme O + H2O + 2 Acceptor <=> Heme A + 2 Reduced acceptor (R07412, EC 1.17.99.9). Catalysed by heme a synthase: ctaA (DENOEST_2990).
GTP => 7,8-Dihydroneopterin 3'-triphosphate. GTP + H2O <=> 7,8-Dihydroneopterin 3'-triphosphate + Formate (R00424, EC 3.5.4.16). Catalysed by GTP cyclohydrolase IA: folE; GTP cyclohydrolase IB: folE2.
7,8-Dihydroneopterin 3'-triphosphate => 6-Pyruvoyltetrahydropterin. 7,8-Dihydroneopterin 3'-triphosphate <=> 6-Pyruvoyltetrahydropterin + Triphosphate (R04286, EC 4.2.3.12). Catalysed by 6-pyruvoyltetrahydropterin/6-carboxytetrahydropterin synthase: DENOEST_1479.
4-Methyl-5-(2-phosphooxyethyl)thiazole + 4-Amino-5-hydroxymethyl-2-methylpyrimidine diphosphate => Thiamin monophosphate. 4-Amino-5-hydroxymethyl-2-methylpyrimidine diphosphate + 4-Methyl-5-(2-phosphooxyethyl)thiazole <=> Diphosphate + Thiamin monophosphate (R03223, EC 2.5.1.3). Catalysed by thiamine-phosphate pyrophosphorylase: thiE.
NAD+ => NADP+. ATP + NAD+ <=> ADP + NADP+ (R00104, EC 2.7.1.23). Catalysed by NAD+ kinase: nadK (DENOEST_2342).
Dihydrofolate <=> Folate. Dihydrofolate + NAD+ <=> Folate + NADH + H+ (R02235, EC 1.5.1.3). Catalysed by dihydrofolate reductase: folA.
Folate => Tetrahydrofolate. Tetrahydrofolate + 2 NAD+ <=> Folate + 2 NADH + 2 H+ (R00937, EC 1.5.1.3). Catalysed by dihydrofolate reductase: folA.
Tetrahydrofolate <=> THF-L-glutamate. ATP + Tetrahydrofolate + L-Glutamate <=> ADP + Orthophosphate + THF-L-glutamate (R00942, EC 6.3.2.17). Catalysed by dihydrofolate synthase / folylpolyglutamate synthase: folC.
Folate => Tetrahydrofolate. Tetrahydrofolate + 2 NADP+ <=> Folate + 2 NADPH + 2 H+ (R00940, EC 1.5.1.3). Catalysed by dihydrofolate reductase: folA.
Dihydrofolate <=> Folate. Dihydrofolate + NADP+ <=> Folate + NADPH + H+ (R02236, EC 1.5.1.3). Catalysed by dihydrofolate reductase: folA.
UDP-glucuronate <=> UDP-D-galacturonate (R01385, EC 5.1.3.6). Catalysed by UDP-glucuronate 4-epimerase: DENOEST_0264.
4-Amino-5-hydroxymethyl-2-methylpyrimidine => 4-Amino-2-methyl-5-(phosphooxymethyl)pyrimidine. ATP + 4-Amino-5-hydroxymethyl-2-methylpyrimidine <=> ADP + 4-Amino-2-methyl-5-(phosphooxymethyl)pyrimidine (R03471, EC 2.7.1.49). Catalysed by hydroxymethylpyrimidine/phosphomethylpyrimidine kinase: DENOEST_0506.
Enzyme N6-(dihydrolipoyl)lysine <=> Enzyme N6-(lipoyl)lysine. Enzyme N6-(dihydrolipoyl)lysine + NAD+ <=> Enzyme N6-(lipoyl)lysine + NADH + H+ (R07618, EC 1.8.1.4). Catalysed by dihydrolipoyl dehydrogenase: lpd (DENOEST_1535), odhL (DENOEST_2139).
L-Methionine => S-Adenosyl-L-methionine. Orthophosphate + Diphosphate + S-Adenosyl-L-methionine <=> ATP + L-Methionine + H2O (R00177, EC 2.5.1.6). Catalysed by S-adenosylmethionine synthetase: metK (DENOEST_1184), metK (DENOEST_3406).
Cob(I)alamin => Cobamide coenzyme. ATP + Cob(I)alamin <=> Triphosphate + Cobamide coenzyme (R01492, EC 2.5.1.17). Catalysed by cob(I)alamin adenosyltransferase: cobO; cob(I)alamin adenosyltransferase: cobO.
Biopterin => Tetrahydrobiopterin. Tetrahydrobiopterin + 2 NADP+ <=> Biopterin + 2 NADPH + 2 H+ (R01812, EC 1.5.1.33). Catalysed by pteridine reductase: DENOEST_3780.
L-Cysteine => [Enzyme]-S-sulfanylcysteine. [Enzyme]-cysteine + L-Cysteine <=> [Enzyme]-S-sulfanylcysteine + L-Alanine (R07460, EC 2.8.1.7). Catalysed by cysteine desulfurase: iscS (DENOEST_1543), iscS (DENOEST_1544).
Reduced FMN => Dimethylbenzimidazole. Reduced FMN + Oxygen <=> Dimethylbenzimidazole + D-Erythrose 4-phosphate + H2O (R09083, EC 1.13.11.79). Catalysed by 5,6-dimethylbenzimidazole synthase: bluB (DENOEST_2511).
Biopterin => 7,8-Dihydrobiopterin. 7,8-Dihydrobiopterin + NADP+ <=> Biopterin + NADPH + H+ (R12644, EC 1.5.1.33). Catalysed by pteridine reductase: DENOEST_3780.
7,8-Dihydrobiopterin => Tetrahydrobiopterin. Tetrahydrobiopterin + NADP+ <=> 7,8-Dihydrobiopterin + NADPH + H+ (R11765, EC 1.5.1.3, 1.5.1.33). Catalysed by dihydrofolate reductase: folA; pteridine reductase: DENOEST_3780.
THF-polyglutamate <=> THF-polyglutamate. ATP + THF-polyglutamate(n) + L-Glutamate <=> ADP + Orthophosphate + THF-polyglutamate(n+1) (R04241, EC 6.3.2.17). Catalysed by dihydrofolate synthase / folylpolyglutamate synthase: folC.

[Other genes on the map]
DENOEST_0167: conserved protein of unknown function [K24843]

[Modules complete in this genome]
Tetrahydrofolate biosynthesis, GTP => THF (M00126)
Adenine ribonucleotide biosynthesis, IMP => ADP,ATP (M00049)
Pyrimidine ribonucleotide biosynthesis, UMP => UDP/UTP,CDP/CTP (M00052)
NAD biosynthesis, aspartate => quinolinate => NAD (M00115)
Ubiquinone biosynthesis, prokaryotes, chorismate (+ polyprenyl-PP) => ubiquinol (M00117)
Pantothenate biosynthesis, valine/L-aspartate => pantothenate (M00119)
Coenzyme A biosynthesis, pantothenate => CoA (M00120)
Heme biosynthesis, plants and bacteria, glutamate => heme (M00121)
Cobalamin biosynthesis, cobyrinate a,c-diamide => cobalamin (M00122)
Biotin biosynthesis, pimeloyl-ACP/CoA => biotin (M00123)
Pimeloyl-ACP biosynthesis, BioC-BioH pathway, malonyl-ACP => pimeloyl-ACP (M00572)
Siroheme biosynthesis, glutamyl-tRNA => siroheme (M00846)
Lipoic acid biosynthesis, plants and bacteria, octanoyl-ACP => dihydrolipoyl-E2/H (M00881)
Molybdenum cofactor biosynthesis, GTP => molybdenum cofactor (M00880)
Ubiquinone biosynthesis, O2-independent, prokaryotes, chorismate (+ polyprenyl-PP) => ubiquinol (M00989)
